leukotriene biosynthesis in an organism or community that the file does not name
Subsystem of Mada106 (Talon-Jost/SynCom), a genome-scale metabolic model of an organism or community that the file does not name. It holds 12 reactions and 1 gene.

1. glutathione gamma-glutamylaminopeptidase (rxn00350_c0), EC 3.4.19.13
   H2O + GSH => L-Glutamate + Cys-Gly  (cytosol)
   Genes: gnl_DSMZ_unitig_0_quiver_consensus_2013021_2011477

2. leukotriene-C4 hydrolase (rxn02727_c0), EC 2.3.2.2
   H2O + Leukotriene C4 <=> L-Glutamate + LTD4  (cytosol)
   Genes: gnl_DSMZ_unitig_0_quiver_consensus_2013021_2011477

3. (5-Glutamyl)-peptide:amino-acid 5-glutamyltransferase (rxn02791_c0), EC 2.3.2.2
   L-Glutamate + L-3-Cyanoalanine <=> H2O + gamma-Glutamyl-beta-cyanoalanine  (cytosol)
   Genes: gnl_DSMZ_unitig_0_quiver_consensus_2013021_2011477

4. gamma-glutamyltranspeptidase family protein (rxn02792_c0), EC 2.3.2.2
   H+ + L-Glutamate + L-3-Cyanoalanine => H2O + CO2 + gamma-Glutamyl-3-aminopropiononitrile  (cytosol)
   Genes: gnl_DSMZ_unitig_0_quiver_consensus_2013021_2011477

5. gamma-Glutamyl-beta-aminopropiononitrile amidohydrolase (rxn14123_c0), EC 2.3.2.2
   L-Glutamate + 3-Aminopropiononitrile <=> H2O + gamma-Glutamyl-3-aminopropiononitrile  (cytosol)
   Genes: gnl_DSMZ_unitig_0_quiver_consensus_2013021_2011477

6. (5-Glutamyl)-peptide:amino-acid 5-glutamyltransferase (rxn11577_c0), EC 2.3.2.2
   Leukotriene C4 + Amino acid <=> LTD4 + 5-L-Glutamyl amino acid  (cytosol)
   Genes: gnl_DSMZ_unitig_0_quiver_consensus_2013021_2011477

7. (5-L-glutamyl)-peptide:amino-acid 5-glutamyltransferase (rxn06608_c0), EC 2.3.2.2
   H+ + (5-L-Glutamyl)-peptide + Amino acid <=> Peptide + 5-L-Glutamyl amino acid  (cytosol)
   Genes: gnl_DSMZ_unitig_0_quiver_consensus_2013021_2011477

8. (5-L-glutamyl)-peptide:taurine 5-glutamyltransferase (rxn06025_c0), EC 2.3.2.2
   H+ + Taurine + (5-L-Glutamyl)-peptide <=> 5-Glutamyl-taurine + Peptide  (cytosol)
   Genes: gnl_DSMZ_unitig_0_quiver_consensus_2013021_2011477

9. (5-L-glutamyl)-peptide:Se-Methylselenocysteine 5-glutamyltransferase (rxn06817_c0), EC 2.3.2.2
   H+ + (5-L-Glutamyl)-peptide + Se-Methylselenocysteine <=> Peptide + 5-L-Glutamyl-Se-methylselenocysteine  (cytosol)
   Genes: gnl_DSMZ_unitig_0_quiver_consensus_2013021_2011477

10. glutathione:L-amino-acid 5-glutamyltransferase (rxn05952_c0), EC 2.3.2.2
   GSH + L-Amino acid <=> Cys-Gly + (5-L-Glutamyl)-L-amino acid  (cytosol)
   Genes: gnl_DSMZ_unitig_0_quiver_consensus_2013021_2011477

11. gamma-glutamyltranspeptidase family protein (rxn06528_c0), EC 2.3.2.2
   H2O + R-S-Glutathione => L-Glutamate + R-S-Alanylglycine  (cytosol)
   Genes: gnl_DSMZ_unitig_0_quiver_consensus_2013021_2011477

12. (5-Glutamyl)-peptide:amino-acid 5-glutamyltransferase (rxn11997_c0), EC 2.3.2.2
   H2O + H+ + R-S-Glutathione => L-Glutamate + R-S-Cysteinylglycine  (cytosol)
   Genes: gnl_DSMZ_unitig_0_quiver_consensus_2013021_2011477